Pyruvate metabolism in Lachnospiraceae bacterium 5_1_57FAA
Subsystem of 658085.0 (lanl/friendlyNets), a genome-scale metabolic model of Lachnospiraceae bacterium 5_1_57FAA. It holds 7 reactions and 11 genes.
The model file names no subsystems; reactions are grouped by the subsystem or pathway that their identifiers have in BiGG, VMH, KEGG or MetaCyc, so a group may be only a fragment of its pathway.

1. oxaloacetate carboxy-lyase (pyruvate-forming), EC 1.1.1.38, 1.1.1.40, 4.1.1.112
   Oxaloacetate + H+ -> CO2 + Pyruvate  (cytosol)
   Genes: EGN36826.1 or EGN36825.1

2. (S)-Lactate:ferricytochrome-c 2-oxidoreductase, EC 1.1.2.3
   2 Cytochrome c3+ + L-Lactate <-> 2 Cytochrome c2+ + Pyruvate + 2 H+  (cytosol)
   Genes: EGN34015.1

3. ATP:pyruvate,phosphate phosphotransferase, EC 2.7.9.1
   ATP + Phosphate + Pyruvate -> PPi + AMP + Phosphoenolpyruvate + 2 H+  (cytosol)
   Genes: EGN35407.1

4. Acetyl phosphate phosphohydrolase, EC 3.6.1.7
   H2O + Acetylphosphate -> Phosphate + Acetate + H+  (cytosol)
   Genes: EGN39108.1

5. (S)-Malate:NADP+ oxidoreductase(oxaloacetate-decarboxylating), EC 1.1.1.40
   NADP + L-Malate -> NADPH + CO2 + Pyruvate  (cytosol)
   Genes: EGN34006.1

6. Acetyl-CoA:formate C-acetyltransferase, EC 2.3.1.54
   Acetyl-CoA + Formate -> CoA + Pyruvate  (cytosol)
   Genes: EGN39720.1 or EGN39109.1 or EGN32701.1 or EGN36127.1

7. (R)-S-Lactoylglutathione methylglyoxal-lyase (isomerizing), EC 4.4.1.5
   (R)-S-Lactoylglutathione <-> GSH + 2-Oxopropanal  (cytosol)
   Genes: EGN32486.1